Pyrimidine metabolism in Marvinbryantia formatexigens DSM 14469
Subsystem of 478749.18 (emmamglass/ProbioticsAndWomensHealth), a genome-scale metabolic model of Marvinbryantia formatexigens DSM 14469. It holds 64 reactions and 60 genes.
The model file names no subsystems; reactions are grouped by the subsystem or pathway that their identifiers have in BiGG, VMH, KEGG or MetaCyc, so a group may be only a fragment of its pathway.
The model names genes by KEGG entries, such as ere:EUBREC_2283. These are probably homologs, not this organism's own genes.

reaction | equation | compartment | EC | gene rule | PMID
rxn38243_c: OPRT | PPi + Orotidylic acid + H+ <-> PRPP + Orotate | cytosol | 2.4.2.10 | ere:EUBREC_2283 or rob:CK5_10150 | -
rxn29942_c: UMP diphosphorylase | Uracil + PRPP -> PPi + H+ + UMP | cytosol | 2.4.2.9 | rho:RHOM_16080 | -
rxn32095_c: Ump Kinase | ATP + H+ + UMP <-> ADP + UDP | cytosol | 2.7.4.14, 2.7.4.22, 2.7.4.4 | rho:RHOM_07605 or coo:CCU_26590 or lacy:A4V08_27265 or bprl:CL2_00340 or rgn:RGna_17150 or acac:EYQ97_08440 or porl:BG023_112183 or ehl:EHLA_1114 or cle:Clole_1142 or mdv:C5Q96_01475 or rix:RO1_09800 or byl:A4V09_06825 | -
rxn00715_c: ITP:uridine 5'-phosphotransferase | ITP + Uridine <-> IDP + H+ + UMP | cytosol | 2.7.1.48 | cpro:CPRO_26340 or bpro:PMF13cell1_04412 | -
rxn00707_c: ITP:cytidine 5'-phosphotransferase | ITP + Cytidine <-> CMP + H+ + IDP | cytosol | 2.7.1.48 | cpro:CPRO_26340 or bpro:PMF13cell1_04412 | -
rxn01679_c: dUTP:uridine 5'-phosphotransferase | dUTP + Uridine <-> dUDP + H+ + UMP | cytosol | 2.7.1.48 | cpro:CPRO_26340 or bpro:PMF13cell1_04412 | -
rxn01370_c: dGTP:uridine 5'-phosphotransferase | dGTP + Uridine <-> dGDP + H+ + UMP | cytosol | 2.7.1.48 | cpro:CPRO_26340 or bpro:PMF13cell1_04412 | -
rxn38833_c: GTP:uridine 5'-phosphotransferase | GTP + Uridine <-> GDP + H+ + UMP | cytosol | 2.7.1.48 | cpro:CPRO_26340 or bpro:PMF13cell1_04412 | -
rxn00712_c: UTP:uridine 5'-phosphotransferase | UTP + Uridine <-> UDP + H+ + UMP | cytosol | 2.7.1.48 | cpro:CPRO_26340 or bpro:PMF13cell1_04412 | -
rxn01674_c: dCTP:uridine 5'-phosphotransferase | Uridine + dCTP <-> H+ + UMP + dCDP | cytosol | 2.7.1.48 | cpro:CPRO_26340 or bpro:PMF13cell1_04412 | -
rxn01516_c: dTTP:uridine 5'-phosphotransferase | Uridine + TTP <-> H+ + UMP + dTDP | cytosol | 2.7.1.48 | cpro:CPRO_26340 or bpro:PMF13cell1_04412 | -
rxn38831_c: ATP:uridine 5'-phosphotransferase | ATP + Uridine <-> ADP + H+ + UMP | cytosol | 2.7.1.48 | cpro:CPRO_26340 or bpro:PMF13cell1_04412 | -
rxn01129_c: dATP:uridine 5'-phosphotransferase | dATP + Uridine <-> H+ + UMP + dADP | cytosol | 2.7.1.48 | cpro:CPRO_26340 or bpro:PMF13cell1_04412 | -
rxn31059_c: Rxnqt-4150 | H2O + UMP -> Phosphate + Uridine | cytosol | 3.1.3.5 | gpa:GPA_27650 or bana:BARAN1_0251 | -
rxn33463_c: Cytidine Deaminase | Cytidine + H2O + H+ <-> Uridine + NH3 | cytosol | 3.5.4.5 | faa:HMPREF0389_01014 | -
rxn01366_c: Uridine:Phosphate Alpha-D-Ribosyltransferase | Phosphate + Uridine <-> Uracil + Ribose 1-phosphate | cytosol | 2.4.2.2, 2.4.2.3 | spoa:EQM13_03920 or bhan:CGC63_14025 | -
rxn01799_c: deoxyuridine:orthophosphate 2-deoxy-D-ribosyltransferase | Phosphate + Deoxyuridine <-> Uracil + deoxyribose-1-phosphate | cytosol | 2.4.2.1, 2.4.2.23, 2.4.2.3 | spoa:EQM13_03920 or bhan:CGC63_14025 or ciu:G4D55_05720 or cle:Clole_1431 | -
rxn16776_c: Uracil,Fmnh2:Oxygen Oxidoreductase (Uracil Hydroxylating, Ring-Opening) | O2 + Uracil + FMNH2 -> (2Z)-3-(carbamoylamino)prop-2-eneperoxoic acid + FMN | cytosol | 1.14.99.46 | pmk:MDS_4192 | -
rxn00719_c: 5,6-Dihydrouracil:NAD+ oxidoreductase | Hydrouracil + NAD <-> NADH + H+ + Uracil | cytosol | 1.3.1.1 | aar:Acear_0460 | -
rxn01146_c: Thymidine:Phosphate Deoxy-Alpha-D-Ribosyltransferase | Phosphate + Thymidine <-> Thymine + deoxyribose-1-phosphate | cytosol | 2.4.2.2, 2.4.2.4 | bhan:CGC63_14025 | -
rxn01025_c: 5-Methylcytosine aminohydrolase | 5-Methylcytosine + H2O + H+ <-> Thymine + NH3 | cytosol | 3.5.4.1 | loki:Lokiarch_40350 | -
rxn01027_c: 5,6-Dihydrothymine:NAD+ oxidoreductase | Dihydrothymine + NAD <-> NADH + H+ + Thymine | cytosol | 1.3.1.1 | aar:Acear_0460 | -
rxn01648_c: Cytidine:orthophosphate alpha-D-ribosyltransferase | Cytosine + Ribose 1-phosphate -> Phosphate + Cytidine | cytosol | 2.4.2.2 | bhan:CGC63_14025 | -
rxn01705_c: dCTP:cytidine 5'-phosphotransferase | dCTP + Cytidine <-> CMP + H+ + dCDP | cytosol | 2.7.1.48 | cpro:CPRO_26340 or bpro:PMF13cell1_04412 | -
rxn28376_c: Cytidylate Kinase | dCMP + ATP + H+ <-> dCDP + ADP | cytosol | 2.7.4.14, 2.7.4.25 | rho:RHOM_07605 or coo:CCU_26590 or lacy:A4V08_27265 or bprl:CL2_00340 or rgn:RGna_17150 or acac:EYQ97_08440 or porl:BG023_112183 or ehl:EHLA_1114 or cle:Clole_1142 or mdv:C5Q96_01475 or byl:A4V09_06825 | -
rxn01221_c: dCDP nucleotidohydrolase | H2O + dCDP -> Phosphate + 2 H+ + dCMP | cytosol | 3.6.1.12, 3.6.1.6 | sulf:CAP31_09545 | -
rxn29952_c: 5'-Nucleotidase (Dcmp) | H2O + dCMP -> Phosphate + Deoxycytidine | cytosol | 3.1.3.-, 3.1.3.5 | yps:YPTB2590 or gpa:GPA_27650 or bana:BARAN1_0251 or pmq:PM3016_1606 | -
rxn01800_c: Deoxycytidine aminohydrolase | Deoxycytidine + H2O + H+ <-> Deoxyuridine + NH3 | cytosol | 3.5.4.14, 3.5.4.5 | faa:HMPREF0389_01014 | -
rxn01518_c: ATP:deoxyuridine 5'-phosphotransferase | ATP + Deoxyuridine <-> dUMP + ADP + H+ | cytosol | 2.7.1.21 | ibu:IB211_02885 | -
rxn29956_c: 5'-Nucleotidase (Dump) | H2O + dUMP -> Phosphate + Deoxyuridine | cytosol | 3.1.3.5 | yps:YPTB2590 or gpa:GPA_27650 or bana:BARAN1_0251 or pmq:PM3016_1606 | -
rxn32556_c: 5,10-Methylenetetrahydrofolate:dUMP C-methyltransferase | 5-10-Methylenetetrahydrofolate + dUMP -> dTMP + Dihydrofolate | cytosol | 2.1.1.45 | blau:DQQ01_12055 | -
rxn01143_c: ATP:thymidine 5'-phosphotransferase | Thymidine + ATP <-> dTMP + ADP + H+ | cytosol | 2.7.1.21 | ibu:IB211_02885 | -
rxn29955_c: 5'-nucleotidase (dTMP) | H2O + dTMP -> Phosphate + Thymidine | cytosol | 3.1.3.35, 3.1.3.5 | yps:YPTB2590 or gpa:GPA_27650 or bana:BARAN1_0251 or pmq:PM3016_1606 | -
rxn04464_c: 5,10-Methylenetetrahydrofolate,Nadph:Dump C-Methyltransferase | 5-10-Methylenetetrahydrofolate + dUMP + FADH2 <-> FAD + Tetrahydrofolate + dTMP | cytosol | 2.1.1.148 | lacy:A4V08_29480 | -
rxn31917_c: Dcmp Aminohydrolase | H2O + H+ + dCMP <-> NH3 + dUMP | cytosol | 3.5.4.12 | rob:CK5_21140 | -
rxn30430_c: 2'-Deoxycytidine diphosphate:oxidized-thioredoxin 2'-oxidoreductase | CDP + trdrd <-> H2O + dCDP + trdox | cytosol | 1.17.4.1 | saf:SULAZ_0115 or blau:DQQ01_09130 | -
rxn32758_c: Thioredoxin Reductase (Nadph) | NADPH + H+ + trdox <-> NADP + trdrd | cytosol | 1.6.4.5, 1.8.1.9 | bpro:PMF13cell1_03695 or bprs:CK3_07190 or msal:DSM43276_02439 or ibu:IB211_00101 or mdu:MDUV_44170 | -
rxn30431_c: 2'-Deoxyuridine 5'-diphosphate:oxidized-thioredoxin | UDP + trdrd <-> H2O + dUDP + trdox | cytosol | 1.17.4.1 | saf:SULAZ_0115 or blau:DQQ01_09130 | -
rxn01706_c: dUTP:cytidine 5'-phosphotransferase | dUTP + Cytidine <-> CMP + H+ + dUDP | cytosol | 2.7.1.48 | cpro:CPRO_26340 or bpro:PMF13cell1_04412 | -
rxn01515_c: dTTP:cytidine 5'-phosphotransferase | TTP + Cytidine <-> dTDP + CMP + H+ | cytosol | 2.7.1.48 | cpro:CPRO_26340 or bpro:PMF13cell1_04412 | -
rxn00368_c: UTP:cytidine 5'-phosphotransferase | UTP + Cytidine <-> UDP + CMP + H+ | cytosol | 2.7.1.48 | cpro:CPRO_26340 or bpro:PMF13cell1_04412 | -
rxn01510_c: dGTP:cytidine 5'-phosphotransferase | dGTP + Cytidine <-> CMP + H+ + dGDP | cytosol | 2.7.1.48 | cpro:CPRO_26340 or bpro:PMF13cell1_04412 | -
rxn00365_c: ATP:cytidine 5'-phosphotransferase | ATP + Cytidine <-> ADP + CMP + H+ | cytosol | 2.7.1.-, 2.7.1.213, 2.7.1.48 | cpro:CPRO_26340 or bpro:PMF13cell1_04412 | -
rxn00369_c: GTP:cytidine 5'-phosphotransferase | GTP + Cytidine <-> GDP + CMP + H+ | cytosol | 2.7.1.-, 2.7.1.48 | cpro:CPRO_26340 or bpro:PMF13cell1_04412 | -
rxn01128_c: dATP:cytidine 5'-phosphotransferase | dATP + Cytidine <-> CMP + H+ + dADP | cytosol | 2.7.1.48 | cpro:CPRO_26340 or bpro:PMF13cell1_04412 | -
rxn01361_c: (S)-Dihydroorotate:Nad+ Oxidoreductase | S-Dihydroorotate + NAD <-> NADH + H+ + Orotate | cytosol | 1.3.1.14, 1.3.3.2 | tsu:Tresu_2513 or ctet:BN906_00982 | -
rxn38060_c: CARBPSYN-RXN | 2 ATP + L-Glutamine + H2CO3 + H2O -> 2 ADP + Phosphate + L-Glutamate + Carbamoylphosphate + 2 H+ | cytosol | 6.3.5.5 | bhan:CGC63_04225 or haxi:HAALTHF_04080n or carg:RSJ17_12860 or ctc:CTC_01706 or gac:GACE_0556 or csci:HDCHBGLK_01948 or bpro:PMF13cell1_04951 | -
rxn35448_c: ASPCARBTRANS-RXN | L-Aspartate + Carbamoylphosphate -> N-Carbamoyl-L-aspartate + Phosphate + H+ | cytosol | 2.1.3.2 | blab:EYS05_00605 or bhan:CGC63_08410 | -
rxn35449_c: Dihydroorotase | H+ + N-Carbamoyl-L-aspartate <-> H2O + S-Dihydroorotate | cytosol | 3.5.2.3 | sbr:SY1_07890 | -
rxn38244_c: ODCase | H+ + Orotidylic acid -> UMP + CO2 | cytosol | 4.1.1.23 | csci:HDCHBGLK_02208 | -
rxn27766_c: Cytidylate Kinase | CMP + ATP + H+ <-> CDP + ADP | cytosol | 2.7.4.14, 2.7.4.25 | rho:RHOM_07605 or coo:CCU_26590 or lacy:A4V08_27265 or bprl:CL2_00340 or rgn:RGna_17150 or acac:EYQ97_08440 or porl:BG023_112183 or ehl:EHLA_1114 or cle:Clole_1142 or mdv:C5Q96_01475 or byl:A4V09_06825 | -
rxn01222_c: dCTP nucleotidohydrolase | dCTP + H2O -> PPi + 2 H+ + dCMP | cytosol | 3.6.1.12, 3.6.1.65, 3.6.1.9 | sulf:CAP31_09545 | -
rxn33242_c: CTP synthase | H2O + ATP + L-Glutamine + UTP -> ADP + Phosphate + L-Glutamate + CTP + 2 H+ | cytosol | 6.3.4.2 | eel:EUBELI_01684 | -
rxn00367_c: Ctp Diphosphohydrolase (Diphosphate-Forming) | CTP + H2O -> PPi + CMP + 2 H+ | cytosol | 3.6.1.-, 3.6.1.65, 3.6.1.8 | arf:AR1Y2_0359 | -
rxn32058_c: Utp:Ammonia Ligase (Adp-Forming) | ATP + NH3 + UTP -> ADP + Phosphate + CTP + 2 H+ | cytosol | 6.3.4.2 | eel:EUBELI_01684 | -
rxn00463_c: Uridine triphosphate pyrophosphohydrolase | H2O + UTP -> PPi + 2 H+ + UMP | cytosol | 3.6.1.19, 3.6.1.8 | arf:AR1Y2_0359 | -
rxn29978_c: Udpglucose Pyrophosphohydrolase | H2O + UDP-glucose -> 2 H+ + Glucose-1-phosphate + UMP | cytosol | 3.6.1.45, 3.6.1.8, 3.6.1.9 | arf:AR1Y2_0359 | -
rxn32982_c: Cytidine-5'-Monophosphate Phosphohydrolase | H2O + CMP -> Phosphate + Cytidine | cytosol | 3.1.3.5, 3.1.3.91 | gpa:GPA_27650 or bana:BARAN1_0251 | -
rxn32257_c: Dutp Pyrophosphatase | H2O + dUTP -> PPi + 2 H+ + dUMP | cytosol | 3.6.1.19, 3.6.1.23 | ehl:EHLA_2767 or fpla:A4U99_16085 or blab:EYS05_09875 | -
rxn00717_c: Cytosine aminohydrolase | H2O + H+ + Cytosine -> NH3 + Uracil | cytosol | 3.5.4.1 | loki:Lokiarch_40350 | -
rxn19341_c: 2',3'-Cyclic UMP 3'-nucleotidohydrolase | 2',3'-Cyclic UMP + H2O <-> 3'-UMP + H+ | cytosol | 3.1.4.16 | bpb:bpr_I2809 | -
rxn17767_c: 3'-nucleotidase (3'-UMP) | H2O + 3'-UMP -> Phosphate + Uridine | cytosol | 3.1.3.6 | bpb:bpr_I2809 | -
rxn19340_c: 2',3'-Cyclic CMP 3'-nucleotidohydrolase | 2',3'-Cyclic CMP + H2O <-> 3'-CMP + H+ | cytosol | 3.1.4.16 | bpb:bpr_I2809 | -
rxn17766_c: 3'-nucleotidase (3'-cMP) | H2O + 3'-CMP -> Phosphate + Cytidine | cytosol | 3.1.3.6 | bpb:bpr_I2809 | -